One subsystem of AGORA2 Enterococcus sp GMD4E, a genome-scale metabolic model of Enterococcus sp GMD4E, version 2.01: 4 reactions and 4 genes.

1. Acetoacetyl Coenzyme A:Acetate Coa-Transferase, EC 6.2.1.16
   Acetoacetate + ATP + CoA → Acetoacetyl-CoA + AMP + Diphosphate  (cytosol)
   Genes: GMD4E_RS15105 and unknown gene

2. 2-Oxobutanoate formate lyase, EC 2.3.1.54
   2-Oxobutanoate + CoA → Formate + Propanoyl-CoA  (cytosol)
   Genes: GMD4E_RS15490

3. Phosphate acetyltransferase, EC 2.3.1.8
   phosphate + Propanoyl-CoA → CoA + Propanoyl phosphate  (cytosol)
   Genes: GMD4E_RS22780

4. Propionate kinase, EC 2.7.2.1
   ADP + Propanoyl phosphate ⇌ ATP + Propionate  (cytosol)
   Genes: GMD4E_RS13530

Genes: GMD4E_RS15105, GMD4E_RS15490, GMD4E_RS13530, GMD4E_RS22780

Subsystem: Propanoate metabolism